# Metabolic pathways - Streptomyces nojiriensis (part 7 of 8)
KEGG pathway snf01100
Organism: Streptomyces nojiriensis (Prokaryotes > Bacteria > Actinomycetota > Streptomyces)
Derived from the reference map by orthology, which does not show that the pathway is active here.
Only part of this genome's gene assignments is listed here.

Further reactions:
* 3D-3,5/4-Trihydroxycyclohexane-1,2-dione <=> 5-Deoxy-D-glucuronate. 3D-3,5/4-Trihydroxycyclohexane-1,2-dione + H2O <=> 5-Deoxy-D-glucuronate (R08603, EC 3.7.1.22). Catalysed by 3D-(3,5/4)-trihydroxycyclohexane-1,2-dione acylhydrolase (decyclizing): iolD (JYK04_03356).
* 5-Deoxy-D-glucuronate <=> 2-Deoxy-5-keto-D-gluconic acid (R08503, EC 5.3.1.30). Catalysed by 5-deoxy-glucuronate isomerase: iolB (JYK04_03357).
* 1-Phosphatidyl-D-myo-inositol <=> Phosphatidyl-myo-inositol monomannoside. GDP-D-mannose + 1-Phosphatidyl-D-myo-inositol <=> GDP + Phosphatidyl-myo-inositol monomannoside (R12038, EC 2.4.1.345). Catalysed by phosphatidyl-myo-inositol alpha-mannosyltransferase: pimA (JYK04_02184).
* Phosphatidyl-myo-inositol monomannoside <=> Triacylated phosphatidyl-myo-inositol monomannoside. Acyl-CoA + Phosphatidyl-myo-inositol monomannoside <=> CoA + Triacylated phosphatidyl-myo-inositol monomannoside (R12039, EC 2.3.1.265). Catalysed by phosphatidylinositol dimannoside acyltransferase: JYK04_02185.
* Triacylated phosphatidyl-myo-inositol monomannoside <=> Triacylated phosphatidyl-myo-inositol dimannoside. GDP-D-mannose + Triacylated phosphatidyl-myo-inositol monomannoside <=> GDP + Triacylated phosphatidyl-myo-inositol dimannoside (R12041, EC 2.4.1.346). Catalysed by phosphatidyl-myo-inositol dimannoside synthase: pimB_1 (JYK04_02818).
* Phosphatidyl-myo-inositol monomannoside <=> Phosphatidyl-myo-inositol dimannoside. GDP-D-mannose + Phosphatidyl-myo-inositol monomannoside <=> GDP + Phosphatidyl-myo-inositol dimannoside (R12040, EC 2.4.1.346). Catalysed by phosphatidyl-myo-inositol dimannoside synthase: pimB_1.
* Phosphatidyl-myo-inositol dimannoside <=> Triacylated phosphatidyl-myo-inositol dimannoside. Acyl-CoA + Phosphatidyl-myo-inositol dimannoside <=> CoA + Triacylated phosphatidyl-myo-inositol dimannoside (R12042, EC 2.3.1.265). Catalysed by phosphatidylinositol dimannoside acyltransferase: JYK04_02185.
* Menaquinone <=> Menaquinol. Menaquinone + H+ + NADH <=> Menaquinol + NAD+ (R02964, EC 1.6.5.2). Catalysed by NAD(P)H dehydrogenase (quinone): kefF (JYK04_07460); NAD(P)H dehydrogenase (quinone): fldP (JYK04_05979); NAD(P)H dehydrogenase (quinone): qorB_1 (JYK04_04795), qorB_2 (JYK04_07781).
* 4-Hydroxybenzoate <=> 4-Hydroxybenzaldehyde. 4-Hydroxybenzaldehyde + NAD+ + H2O <=> 4-Hydroxybenzoate + NADH + H+ (R01293, EC 1.2.1.28). Catalysed by benzaldehyde dehydrogenase (NAD): xylC.
* 4-Hydroxybenzoate <=> 3,4-Dihydroxybenzoate. 4-Hydroxybenzoate + Oxygen + NADPH + H+ <=> 3,4-Dihydroxybenzoate + NADP+ + H2O (R01298, EC 1.14.13.2). Catalysed by p-hydroxybenzoate 3-monooxygenase: pobA (JYK04_00719).
* 2-Polyprenyl-6-methoxy-1,4-benzoquinone <=> 2-Polyprenyl-3-methyl-6-methoxy-1,4-benzoquinone. 2-Polyprenyl-6-methoxy-1,4-benzoquinone + S-Adenosyl-L-methionine <=> 2-Polyprenyl-3-methyl-6-methoxy-1,4-benzoquinone + S-Adenosyl-L-homocysteine (R08774). Catalysed by demethylmenaquinone methyltransferase / 2-methoxy-6-polyprenyl-1,4-benzoquinol methylase: menG_3.
* Links Ubiquinol and Ubiquinone. 2 Ubiquinol + Oxygen + 4 H+ <=> 2 Ubiquinone + 2 H2O + 4 H+ (R11325, EC 7.1.1.7). Catalysed by cytochrome bd ubiquinol oxidase subunit I: cydA (JYK04_04340), ythA (JYK04_07420); cytochrome bd ubiquinol oxidase subunit II: cydB (JYK04_04339), ythB (JYK04_07419).
* L-Homocysteine <=> L-Methionine. S-Methyl-L-methionine + L-Homocysteine <=> 2 L-Methionine (R11063, EC 2.1.1.10). Catalysed by homocysteine S-methyltransferase: mmuM (JYK04_06339).
* meso-2,6-Diaminoheptanedioate <=> UDP-N-acetylmuramoyl-L-alanyl-gamma-D-glutamyl-meso-2,6-diaminopimelate. ATP + UDP-N-acetylmuramoyl-L-alanyl-D-glutamate + meso-2,6-Diaminoheptanedioate <=> ADP + Orthophosphate + UDP-N-acetylmuramoyl-L-alanyl-gamma-D-glutamyl-meso-2,6-diaminopimelate (R02788, EC 6.3.2.13). Catalysed by UDP-N-acetylmuramoyl-L-alanyl-D-glutamate--2,6-diaminopimelate ligase: murE_1 (JYK04_02770), murE_2 (JYK04_06256).
* UDP-N-acetylmuramoyl-L-alanyl-gamma-D-glutamyl-meso-2,6-diaminopimelate <=> UDP-N-acetylmuramoyl-L-alanyl-D-glutamyl-6-carboxy-L-lysyl-D-alanyl-D-alanine. ATP + UDP-N-acetylmuramoyl-L-alanyl-gamma-D-glutamyl-meso-2,6-diaminopimelate + D-Alanyl-D-alanine <=> ADP + Orthophosphate + UDP-N-acetylmuramoyl-L-alanyl-D-glutamyl-6-carboxy-L-lysyl-D-alanyl-D-alanine (R04617, EC 6.3.2.10). Catalysed by UDP-N-acetylmuramoyl-tripeptide--D-alanyl-D-alanine ligase: murF (JYK04_02769).
* UDP-N-acetylmuramoyl-L-alanyl-D-glutamyl-6-carboxy-L-lysyl-D-alanyl-D-alanine <=> Undecaprenyl-diphospho-N-acetylmuramoyl-L-alanyl-D-glutamyl-meso-2,6-diaminopimeloyl-D-alanyl-D-alanine. UDP-N-acetylmuramoyl-L-alanyl-D-glutamyl-6-carboxy-L-lysyl-D-alanyl-D-alanine + di-trans,poly-cis-Undecaprenyl phosphate <=> UMP + Undecaprenyl-diphospho-N-acetylmuramoyl-L-alanyl-D-glutamyl-meso-2,6-diaminopimeloyl-D-alanyl-D-alanine (R05630, EC 2.7.8.13). Catalysed by phospho-N-acetylmuramoyl-pentapeptide-transferase: mraY (JYK04_02768).
* Undecaprenyl-diphospho-N-acetylmuramoyl-L-alanyl-D-glutamyl-meso-2,6-diaminopimeloyl-D-alanyl-D-alanine <=> Undecaprenyl-diphospho-N-acetylmuramoyl-(N-acetylglucosamine)-L-alanyl-D-glutamyl-meso-2,6-diaminopimeloyl-D-alanyl-D-alanine. Undecaprenyl-diphospho-N-acetylmuramoyl-L-alanyl-D-glutamyl-meso-2,6-diaminopimeloyl-D-alanyl-D-alanine + UDP-N-acetyl-alpha-D-glucosamine <=> Undecaprenyl-diphospho-N-acetylmuramoyl-(N-acetylglucosamine)-L-alanyl-D-glutamyl-meso-2,6-diaminopimeloyl-D-alanyl-D-alanine + UDP (R05032, EC 2.4.1.227). Catalysed by UDP-N-acetylglucosamine--N-acetylmuramyl-(pentapeptide) pyrophosphoryl-undecaprenol N-acetylglucosamine transferase: murG_1 (JYK04_01836), murG_2 (JYK04_02765).
* Sucrose <=> D-Glucose + D-Fructose. Sucrose + H2O <=> D-Fructose + D-Glucose (R00801, EC 3.2.1.20). Catalysed by alpha-glucosidase: malL_1 (JYK04_00514), JYK04_02012, malL_2 (JYK04_02908), malL_3 (JYK04_02912).
* UDP-glucose <=> alpha,alpha'-Trehalose 6-phosphate. UDP-glucose + alpha-D-Glucose 6-phosphate <=> UDP + alpha,alpha'-Trehalose 6-phosphate (R02737, EC 2.4.1.15). Catalysed by trehalose 6-phosphate synthase: otsA (JYK04_04026).
* alpha,alpha'-Trehalose 6-phosphate <=> alpha,alpha-Trehalose. alpha,alpha'-Trehalose 6-phosphate + H2O <=> alpha,alpha-Trehalose + Orthophosphate (R02778, EC 3.1.3.12). Catalysed by trehalose 6-phosphate phosphatase: otsB (JYK04_04027).
* Cellobiose <=> D-Glucose. Cellobiose + H2O <=> 2 D-Glucose (R00306, EC 3.2.1.21). Catalysed by beta-glucosidase: JYK04_01951, bglB, JYK04_05668; beta-glucosidase: JYK04_03413.
* Cellulose <=> Cellodextrin. Cellulose + H2O <=> Cellulose + Cellodextrin (R11307, EC 3.2.1.4). Catalysed by endoglucanase: JYK04_01216, cenA (JYK04_05791).
* Cellodextrin <=> Cellobiose. Cellodextrin + (n-2) H2O <=> (n-2) D-Glucose + Cellobiose (R02887, EC 3.2.1.21). Catalysed by beta-glucosidase: JYK04_01951, bglB, JYK04_05668; beta-glucosidase: JYK04_03413.
* Cellodextrin <=> Cellobiose (R11308, EC 3.2.1.4). Catalysed by endoglucanase: JYK04_01216, cenA.
* beta-D-Glucoside <=> D-Glucose. beta-D-Glucoside + H2O <=> D-Glucose + ROH (R03527, EC 3.2.1.21). Catalysed by beta-glucosidase: JYK04_01951, bglB, JYK04_05668; beta-glucosidase: JYK04_03413.
* D-Glucuronolactone <=> D-Glucarate. D-Glucuronolactone + NAD+ + 2 H2O <=> D-Glucarate + NADH + H+ (R02957, EC 1.2.1.3). Catalysed by aldehyde dehydrogenase (NAD+): ald_1, ald_2, geoB, yfmT, aldA.
* O-Succinyl-L-homoserine <=> 2-Oxobutanoate. O-Succinyl-L-homoserine + H2O <=> 2-Oxobutanoate + Succinate + Ammonia (R00999, EC 2.5.1.48). Catalysed by cystathionine gamma-synthase: metB.
* O-Succinyl-L-homoserine <=> L-Homocysteine. O-Succinyl-L-homoserine + Hydrogen sulfide <=> L-Homocysteine + Succinate (R01288, EC 2.5.1.48). Catalysed by cystathionine gamma-synthase: metB.
* Indole-3-acetaldehyde <=> Indole-3-acetate. Indole-3-acetaldehyde + NAD+ + H2O <=> Indole-3-acetate + NADH + H+ (R02678, EC 1.2.1.3). Catalysed by aldehyde dehydrogenase (NAD+): ald_1, ald_2, geoB, yfmT, aldA.
* (Indol-3-yl)acetamide <=> Indole-3-acetate. (Indol-3-yl)acetamide + H2O <=> Indole-3-acetate + Ammonia (R03096, EC 3.5.1.4). Catalysed by amidase: nylA, amiB2, amiC_1, amiA2, aam.
* 3-Indoleacetonitrile <=> Indole-3-acetate. 3-Indoleacetonitrile + 2 H2O <=> Indole-3-acetate + Ammonia (R03093, EC 3.5.5.1). Catalysed by nitrilase: nitA.
* 3,4-Dihydroxyphenylacetaldehyde <=> 3,4-Dihydroxyphenylacetate. 3,4-Dihydroxyphenylacetaldehyde + NAD+ + H2O <=> 3,4-Dihydroxyphenylacetate + NADH + H+ (R03300, EC 1.2.1.39). Catalysed by phenylacetaldehyde dehydrogenase: puuC.
* L-Formylkynurenine <=> Formylanthranilate. L-Formylkynurenine + H2O <=> Formylanthranilate + L-Alanine (R03936, EC 3.7.1.3). Catalysed by kynureninase: kynU.
* Anthranilate <=> L-Kynurenine. L-Kynurenine + H2O <=> Anthranilate + L-Alanine (R00987, EC 3.7.1.3). Catalysed by kynureninase: kynU.
* 3-Hydroxyanthranilate <=> Cinnavalininate. 2 3-Hydroxyanthranilate + 4 Oxygen <=> Cinnavalininate + 2 Superoxide + 2 Hydrogen peroxide + 2 H+ (R02670, EC 1.11.1.21, 1.11.1.6). Catalysed by catalase: katE (JYK04_00851), bca_1 (JYK04_05572), bca_2 (JYK04_06641); catalase-peroxidase: katG.
* Nicotinate D-ribonucleotide <=> Nicotinate. Nicotinate D-ribonucleotide + Diphosphate + ADP + Orthophosphate <=> Nicotinate + 5-Phospho-alpha-D-ribose 1-diphosphate + ATP + H2O + H+ (R01724, EC 6.3.4.21). Catalysed by nicotinate phosphoribosyltransferase: pncB1 (JYK04_03509).
* Nicotinate <=> Nicotinamide. Nicotinamide + H2O <=> Nicotinate + Ammonia (R01268, EC 3.5.1.19). Catalysed by nicotinamidase/pyrazinamidase: pncA (JYK04_03510).
* Nicotinate D-ribonucleotide <=> Deamino-NAD+. Deamino-NAD+ + H2O <=> AMP + Nicotinate D-ribonucleotide (R03004, EC 3.6.1.22). Catalysed by NAD+ diphosphatase: nudC_2 (JYK04_05542).
* Nicotinate D-ribonucleotide <=> Nicotinate D-ribonucleoside. Nicotinate D-ribonucleotide + H2O <=> Nicotinate D-ribonucleoside + Orthophosphate (R03346, EC 3.1.3.5). Catalysed by 5'-nucleotidase: yhcR_1, yhcR_2, JYK04_07465; 5'-nucleotidase: hdpA; 5'/3'-nucleotidase: surE.
* Nicotinate D-ribonucleoside <=> Nicotinate. Nicotinate D-ribonucleoside + Orthophosphate <=> Nicotinate + alpha-D-Ribose 1-phosphate + H+ (R02295, EC 2.4.2.1). Catalysed by purine-nucleoside phosphorylase: punA_1, punA_2.
* NAD+ <=> NADP+. ATP + NAD+ <=> ADP + NADP+ (R00104, EC 2.7.1.23). Catalysed by NAD+ kinase: ppnK (JYK04_02447).
* NAD+ <=> Nicotinamide. NAD+ + Histone N6-acetyl-L-lysine + H2O <=> Nicotinamide + Histone-L-lysine + O-Acetyl-ADP-ribose + H+ (R10633, EC 2.3.1.286). Catalysed by NAD-dependent protein deacetylase/lipoamidase: cobB_2 (JYK04_01225).
* NAD+ <=> Nicotinamide. NAD+ + Protein N6-acetyl-L-lysine + H2O <=> Nicotinamide + Protein lysine + O-Acetyl-ADP-ribose + H+ (R10634, EC 2.3.1.286). Catalysed by NAD-dependent protein deacetylase/lipoamidase: cobB_2.
* dGDP <=> dGTP. dGTP + Pyruvate <=> dGDP + Phosphoenolpyruvate (R01858, EC 2.7.1.40). Catalysed by pyruvate kinase: pyk_1, pyk_2.
* dGDP <=> dGMP. ATP + dGMP <=> ADP + dGDP (R02090, EC 2.7.4.8). Catalysed by guanylate kinase: gmk.
* dCDP <=> dCMP. ATP + dCMP <=> ADP + dCDP (R01665, EC 2.7.4.25). Catalysed by CMP/dCMP kinase: cmk.
* Links Enzyme N6-(lipoyl)lysine + 4-Methyl-2-oxopentanoate and [Dihydrolipoyllysine-residue (2-methylpropanoyl)transferase] S-(3-methylbutanoyl)dihydrolipoyllysine. 4-Methyl-2-oxopentanoate + Enzyme N6-(lipoyl)lysine <=> [Dihydrolipoyllysine-residue (2-methylpropanoyl)transferase] S-(3-methylbutanoyl)dihydrolipoyllysine + CO2 (R01702, EC 1.2.4.4). Catalysed by 2-oxoisovalerate dehydrogenase E1 component subunit alpha: bkdA; 2-oxoisovalerate dehydrogenase E1 component subunit beta: bkdB_1, bkdB_2.
* L-Alanine <=> Pyruvate. L-Alanine + NAD+ + H2O <=> Pyruvate + Ammonia + NADH + H+ (R00396, EC 1.4.1.1). Catalysed by alanine dehydrogenase: ald_3 (JYK04_02437).
* L-Alanine <=> D-Alanine (R00401, EC 5.1.1.1). Catalysed by alanine racemase: alr (JYK04_05140).
* Formate <=> CO2. Formate + NAD+ <=> H+ + CO2 + NADH (R00519, EC 1.17.1.9). Catalysed by formate dehydrogenase subunit gamma: fdoI (JYK04_00937).
* L-Citrulline <=> L-Arginine. L-Arginine + H2O <=> L-Citrulline + Ammonia (R00552, EC 3.5.3.6). Catalysed by arginine deiminase: arcA (JYK04_06343).
* N(omega)-Hydroxyarginine <=> Nitric oxide. 2 N(omega)-Hydroxyarginine + Reduced flavodoxin + 2 Oxygen <=> 2 L-Citrulline + 2 Nitric oxide + Oxidized flavodoxin + 2 H2O (R11713, EC 1.14.14.47). Catalysed by nitric-oxide synthase, bacterial: nos (JYK04_01525).
* 4-Guanidinobutanamide <=> 4-Guanidinobutanoate. 4-Guanidinobutanamide + H2O <=> 4-Guanidinobutanoate + Ammonia (R03180, EC 3.5.1.4). Catalysed by amidase: nylA, amiB2, amiC_1, amiA2, aam.
* L-Arginine <=> N(omega)-Hydroxyarginine. 2 L-Arginine + 2 Reduced flavodoxin + 2 Oxygen <=> 2 N(omega)-Hydroxyarginine + 2 Oxidized flavodoxin + 2 H2O (R11712, EC 1.14.14.47). Catalysed by nitric-oxide synthase, bacterial: nos.
* L-Citrulline <=> L-Arginine. 2 L-Arginine + 3 Reduced flavodoxin + 4 Oxygen <=> 2 L-Citrulline + 2 Nitric oxide + 3 Oxidized flavodoxin + 4 H2O (R11711, EC 1.14.14.47). Catalysed by nitric-oxide synthase, bacterial: nos.
* Indole <=> L-Tryptophan. L-Serine + Indole <=> L-Tryptophan + H2O (R00674, EC 4.2.1.20). Catalysed by tryptophan synthase alpha chain: trpA; tryptophan synthase beta chain: trpB.
* Pyridoxal phosphate <=> Pyridoxamine phosphate. Pyridoxamine phosphate + H2O + Oxygen <=> Pyridoxal phosphate + Ammonia + Hydrogen peroxide (R00277, EC 1.4.3.5). Catalysed by pyridoxamine 5'-phosphate oxidase: pdxH_1, pdxH_2, pdxH_3.
* D-Gluconic acid <=> D-Glucono-1,5-lactone. D-Glucono-1,5-lactone + H2O <=> D-Gluconic acid (R01519, EC 3.1.1.17). Catalysed by gluconolactonase: gnl.
* D-Glucono-1,5-lactone <=> beta-D-Glucose. beta-D-Glucose + NAD+ <=> D-Glucono-1,5-lactone + NADH + H+ (R01520, EC 1.1.1.47). Catalysed by glucose 1-dehydrogenase: gdhI (JYK04_07421).
* D-Glucono-1,5-lactone <=> beta-D-Glucose. beta-D-Glucose + NADP+ <=> D-Glucono-1,5-lactone + NADPH + H+ (R01521, EC 1.1.1.47). Catalysed by glucose 1-dehydrogenase: gdhI.
* D-Gluconic acid <=> 6-Phospho-D-gluconate. ATP + D-Gluconic acid <=> ADP + 6-Phospho-D-gluconate (R01737, EC 2.7.1.12). Catalysed by gluconokinase: JYK04_07802.
* O-Phospho-L-serine <=> L-Cysteine. O-Phospho-L-serine + Hydrogen sulfide <=> L-Cysteine + Orthophosphate (R07274, EC 2.5.1.47). Catalysed by cysteine synthase: sbnA.
* O-Phospho-L-serine <=> S-Sulfo-L-cysteine. O-Phospho-L-serine + Thiosulfate <=> S-Sulfo-L-cysteine + Orthophosphate (R12092, EC 2.8.5.1). Catalysed by S-sulfo-L-cysteine synthase (3-phospho-L-serine-dependent): cysK2_1 (JYK04_01698).
* Tryptamine <=> Indole-3-acetaldehyde. Tryptamine + H2O + Oxygen <=> Indole-3-acetaldehyde + Ammonia + Hydrogen peroxide (R02173, EC 1.4.3.4). Catalysed by monoamine oxidase: rebO.
* Androstenedione <=> Androsta-1,4-diene-3,17-dione. Androstenedione + Acceptor <=> Androsta-1,4-diene-3,17-dione + Reduced acceptor (R09884, EC 1.3.99.4). Catalysed by 3-oxosteroid 1-dehydrogenase: kstD (JYK04_01244).
* 3-Hydroxy-9,10-secoandrosta-1,3,5(10)-triene-9,17-dione <=> 3,4-Dihydroxy-9,10-secoandrosta-1,3,5(10)-triene-9,17-dione. 3-Hydroxy-9,10-secoandrosta-1,3,5(10)-triene-9,17-dione + Reduced FMN + Oxygen <=> 3,4-Dihydroxy-9,10-secoandrosta-1,3,5(10)-triene-9,17-dione + FMN + H2O (R09819, EC 1.14.14.12). Catalysed by 3-hydroxy-9,10-secoandrosta-1,3,5(10)-triene-9,17-dione monooxygenase reductase component: hsaB (JYK04_03901).
* 3-Hydroxy-5,9,17-trioxo-4,5:9,10-disecoandrosta-1(10),2-dien-4-oate <=> 3-[(3aS,4S,7aS)-7a-Methyl-1,5-dioxo-octahydro-1H-inden-4-yl]propanoate. 3-Hydroxy-5,9,17-trioxo-4,5:9,10-disecoandrosta-1(10),2-dien-4-oate + H2O <=> 3-[(3aS,4S,7aS)-7a-Methyl-1,5-dioxo-octahydro-1H-inden-4-yl]propanoate + (2Z,4Z)-2-Hydroxyhexa-2,4-dienoate (R09883, EC 3.7.1.17). Catalysed by 4,5:9,10-diseco-3-hydroxy-5,9,17-trioxoandrosta-1(10),2-diene-4-oate hydrolase: hsaD (JYK04_02662).
* 3-[(3aS,4S,7aS)-7a-Methyl-1,5-dioxo-octahydro-1H-inden-4-yl]propanoate <=> 3-[(3aS,4S,7aS)-7a-Methyl-1,5-dioxo-octahydro-1H-inden-4-yl]propanoyl-CoA. ATP + 3-[(3aS,4S,7aS)-7a-Methyl-1,5-dioxo-octahydro-1H-inden-4-yl]propanoate + CoA <=> AMP + Diphosphate + 3-[(3aS,4S,7aS)-7a-Methyl-1,5-dioxo-octahydro-1H-inden-4-yl]propanoyl-CoA (R10769, EC 6.2.1.41). Catalysed by HIP---CoA ligase: fadD3 (JYK04_03879).
* Thymine <=> Thymidine. Thymidine + Orthophosphate <=> Thymine + 2-Deoxy-D-ribose 1-phosphate (R01570, EC 2.4.2.4). Catalysed by thymidine phosphorylase: deoA (JYK04_05264).
* Thymidine <=> dTMP. ATP + Thymidine <=> ADP + dTMP (R01567, EC 2.7.1.21). Catalysed by thymidine kinase: tdk (JYK04_06254).
* Thymidine <=> dTMP. dTMP + H2O <=> Thymidine + Orthophosphate (R01569, EC 3.1.3.5). Catalysed by 5'-nucleotidase: yhcR_1, yhcR_2, JYK04_07465; 5'-nucleotidase: hdpA; 5'/3'-nucleotidase: surE.
* 7,8-Diaminononanoate <=> 8-Amino-7-(carboxyamino)nonanoate. 7,8-Diaminononanoate + CO2 <=> 8-Amino-7-(carboxyamino)nonanoate (R12933, EC 6.3.3.3). Catalysed by dethiobiotin synthetase: bioD.
* 3-Hydroxypimeloyl-CoA <=> 3-Oxopimeloyl-CoA. 3-Hydroxypimeloyl-CoA + NAD+ <=> 3-Oxopimeloyl-CoA + NADH + H+ (R05305, EC 1.1.1.35). Catalysed by 3-hydroxyacyl-CoA dehydrogenase / enoyl-CoA hydratase / 3-hydroxybutyryl-CoA epimerase: fadJ_2.
* 3-Oxopimeloyl-CoA <=> Glutaryl-CoA. 3-Oxopimeloyl-CoA + CoA <=> Glutaryl-CoA + Acetyl-CoA (R05586, EC 2.3.1.16). Catalysed by acetyl-CoA acyltransferase: fadA5_1, fadA5_2, pcaF, paaJ_2.
* Biotin <=> Biotinyl-5'-AMP. ATP + Biotin <=> Diphosphate + Biotinyl-5'-AMP (R01074, EC 6.3.4.15). Catalysed by BirA family transcriptional regulator, biotin operon repressor / biotin---[acetyl-CoA-carboxylase] ligase: birA (JYK04_05309).
* Biotinyl-5'-AMP <=> Holo-[carboxylase]. Biotinyl-5'-AMP + Apo-[carboxylase] <=> AMP + Holo-[carboxylase] (R05145, EC 6.3.4.15). Catalysed by BirA family transcriptional regulator, biotin operon repressor / biotin---[acetyl-CoA-carboxylase] ligase: birA.
* Urea <=> HCO3-. Urea + 2 H2O <=> HCO3- + 2 Ammonia (R13420, EC 3.5.1.5). Catalysed by urease subunit alpha: ureC_1 (JYK04_01908), ureC_2 (JYK04_05928), ureC_3 (JYK04_06961); urease subunit beta: ureB (JYK04_01909); urease subunit gamma: ureA_1 (JYK04_01910); urease subunit gamma/beta: ureA_2 (JYK04_05927), ureA_3 (JYK04_06960).
* HCO3- <=> CO2. HCO3- + H+ <=> CO2 + H2O (R10092, EC 4.2.1.1). Catalysed by carbonic anhydrase: mtcA1 (JYK04_02774), cynT_1 (JYK04_04743), mtcA2_1 (JYK04_06973), cynT_2 (JYK04_07409), mtcA2_2 (JYK04_07673), cynT_3 (JYK04_07943).
* alpha-Maltose 1-phosphate <=> Amylose. alpha-Maltose 1-phosphate + Amylose(n) <=> Orthophosphate + Amylose(n+2) (R09994, EC 2.4.99.16). Catalysed by starch synthase (maltosyl-transferring): glgE1 (JYK04_05815).
* Starch <=> alpha-D-Glucose. Starch + H2O <=> D-Glucose + Starch (R01790, EC 3.2.1.3). Catalysed by glucoamylase: JYK04_00790.
* Starch <=> Dextrin. Starch <=> Dextrin + Maltose (R02112, EC 3.2.1.1). Catalysed by alpha-amylase: aml (JYK04_02903); maltose alpha-D-glucosyltransferase / alpha-amylase: treS (JYK04_05814).
* Maltodextrin <=> Maltose. Maltodextrin + H2O <=> Maltose (R11262, EC 3.2.1.1). Catalysed by alpha-amylase: aml; maltose alpha-D-glucosyltransferase / alpha-amylase: treS.
* Maltose <=> D-Glucose. Maltose + H2O <=> 2 D-Glucose (R00028, EC 3.2.1.20). Catalysed by alpha-glucosidase: malL_1, JYK04_02012, malL_2, malL_3.
* Maltose <=> alpha,alpha-Trehalose (R01557, EC 5.4.99.16). Catalysed by maltose alpha-D-glucosyltransferase / alpha-amylase: treS.
* Maltose <=> D-Glucose. Amylose + n D-Glucose <=> n Maltose (R05196, EC 2.4.1.25). Catalysed by 4-alpha-glucanotransferase: malQ.
* Maltose <=> alpha-Maltose 1-phosphate. ATP + Maltose <=> ADP + alpha-Maltose 1-phosphate (R09945, EC 2.7.1.175). Catalysed by maltokinase: mak (JYK04_05813).
* S-Adenosyl-L-homocysteine <=> S-Inosyl-L-homocysteine. S-Adenosyl-L-homocysteine + H2O <=> S-Inosyl-L-homocysteine + Ammonia (R00193, EC 3.5.4.28). Catalysed by 5-methylthioadenosine/S-adenosylhomocysteine deaminase: triA_1.
* 4a-Hydroxytetrahydrobiopterin <=> Dihydrobiopterin. 4a-Hydroxytetrahydrobiopterin <=> Dihydrobiopterin + H2O (R04734, EC 4.2.1.96). Catalysed by 4a-hydroxytetrahydrobiopterin dehydratase: JYK04_06790, JYK04_06862, JYK04_08127.
* Naringenin <=> Naringenin 7-O-beta-D-glucoside. Naringenin 7-O-beta-D-glucoside + H2O <=> Naringenin + beta-D-Glucose (R13081, EC 3.2.1.21). Catalysed by beta-glucosidase: JYK04_01951, bglB, JYK04_05668; beta-glucosidase: JYK04_03413.
* Tyramine <=> 4-Hydroxyphenylacetaldehyde. Tyramine + H2O + Oxygen <=> 4-Hydroxyphenylacetaldehyde + Ammonia + Hydrogen peroxide (R02382, EC 1.4.3.4). Catalysed by monoamine oxidase: rebO.
* L-2,4-Diaminobutanoate <=> 1,3-Diaminopropane. L-2,4-Diaminobutanoate <=> 1,3-Diaminopropane + CO2 (R07650, EC 4.1.1.86). Catalysed by L-2,4-diaminobutyrate decarboxylase: ddc_1 (JYK04_02654), ddc_3.
* (S)-4-Hydroxymandelonitrile <=> Dhurrin. Dhurrin + H2O <=> (S)-4-Hydroxymandelonitrile + beta-D-Glucose (R10035, EC 3.2.1.21). Catalysed by beta-glucosidase: JYK04_01951, bglB, JYK04_05668; beta-glucosidase: JYK04_03413.
* Reduced FMN <=> FMN. Reduced FMN + NADP+ <=> FMN + NADPH + H+ (R05706, EC 1.5.1.38). Catalysed by FMN reductase: msuE, JYK04_04773, ssuE.
* Reduced FMN <=> Prenylated FMNH2. Dimethylallyl phosphate + Reduced FMN <=> Prenylated FMNH2 + Orthophosphate (R11225, EC 2.5.1.129). Catalysed by flavin prenyltransferase: ubiX.
* S-(Hydroxymethyl)glutathione <=> S-Formylglutathione. S-(Hydroxymethyl)glutathione + NAD+ <=> S-Formylglutathione + NADH + H+ (R06983, EC 1.1.1.284). Catalysed by S-(hydroxymethyl)glutathione dehydrogenase / alcohol dehydrogenase: JYK04_02366, adhB.
* (GalNAc)2 (GlcA)1 (S)2 <=> DWA-2. G12336 + H2O <=> DWA-2 + N-Acetylgalactosamine 4-sulfate (R07825, EC 3.2.1.35). Catalysed by hyaluronoglucosaminidase: JYK04_03287.
* Dopamine <=> 3,4-Dihydroxyphenylacetaldehyde. Dopamine + H2O + Oxygen <=> 3,4-Dihydroxyphenylacetaldehyde + Ammonia + Hydrogen peroxide (R04300, EC 1.4.3.4). Catalysed by monoamine oxidase: rebO.
* 3-Methoxytyramine <=> 3-Methoxy-4-hydroxyphenylacetaldehyde. 3-Methoxytyramine + H2O + Oxygen <=> 3-Methoxy-4-hydroxyphenylacetaldehyde + Hydrogen peroxide + Ammonia (R04890, EC 1.4.3.4). Catalysed by monoamine oxidase: rebO.
* 5-Oxoproline <=> L-Glutamate. ATP + 5-Oxoproline + 2 H2O <=> ADP + Orthophosphate + L-Glutamate (R00251, EC 3.5.2.9). Catalysed by 5-oxoprolinase (ATP-hydrolysing) subunit A: JYK04_02028.
* Propanoate <=> Propanoyl-CoA. ATP + Propanoate + CoA <=> ADP + Orthophosphate + Propanoyl-CoA (R00920, EC 6.2.1.13). Catalysed by acetate---CoA ligase (ADP-forming): pat_2.
* Propanoate <=> Propanoyl-CoA. ATP + Propanoate + CoA <=> AMP + Diphosphate + Propanoyl-CoA (R00925, EC 6.2.1.1). Catalysed by acetyl-CoA synthetase: acsA_2, acsA_3.
* Propanoate <=> Propanoyl phosphate. ATP + Propanoate <=> ADP + Propanoyl phosphate (R01353, EC 2.7.2.1). Catalysed by acetate kinase: ackA.
* D-Tagatose 6-phosphate <=> D-Tagatose 1,6-bisphosphate. D-Tagatose 6-phosphate + ATP <=> D-Tagatose 1,6-bisphosphate + ADP (R03236, EC 2.7.1.11). Catalysed by ATP-dependent phosphofructokinase / diphosphate-dependent phosphofructokinase: pfkA2_1, pfp, pfkA2_2.
* myo-Inositol 4-phosphate <=> myo-Inositol. myo-Inositol 4-phosphate + H2O <=> myo-Inositol + Orthophosphate (R01186, EC 3.1.3.25). Catalysed by myo-inositol-1(or 4)-monophosphatase: impA, suhB_1, suhB_2, JYK04_07091.
* Glycerone <=> Glycerone phosphate. Phosphoenolpyruvate + Glycerone <=> Pyruvate + Glycerone phosphate (R01012, EC 2.7.1.121). Catalysed by phosphoenolpyruvate---glycerone phosphotransferase subunit DhaK: dhaK (JYK04_01429); phosphoenolpyruvate---glycerone phosphotransferase subunit DhaL: dhaL (JYK04_01430); phosphoenolpyruvate---glycerone phosphotransferase subunit DhaM: dhaM (JYK04_01431).
* Agmatine <=> N-Carbamoylputrescine. Agmatine + H2O <=> N-Carbamoylputrescine + Ammonia (R01416, EC 3.5.3.12). Catalysed by agmatine deiminase: aguA_1 (JYK04_05929), aguA_2 (JYK04_06955), aguA_3 (JYK04_06958), aguA_4 (JYK04_06962), aguA_5 (JYK04_06969).
* N-Carbamoylputrescine <=> Putrescine. N-Carbamoylputrescine + H2O <=> Putrescine + CO2 + Ammonia (R01152, EC 3.5.1.53). Catalysed by N-carbamoylputrescine amidase: JYK04_07575.
* Putrescine <=> 4-Aminobutyraldehyde. Putrescine + Oxygen + H2O <=> 4-Aminobutyraldehyde + Ammonia + Hydrogen peroxide (R01151, EC 1.4.3.10). Catalysed by putrescine oxidase: puo_2 (JYK04_08047).
* 4-Aminobutyraldehyde <=> 4-Aminobutanoate. 4-Aminobutyraldehyde + NADP+ + H2O <=> 4-Aminobutanoate + NADPH + H+ (R01986, EC 1.2.1.3). Catalysed by aldehyde dehydrogenase (NAD+): ald_1, ald_2, geoB, yfmT, aldA.
* 4-Aminobutyraldehyde <=> 4-Aminobutanoate. 4-Aminobutyraldehyde + NAD+ + H2O <=> 4-Aminobutanoate + NADH + H+ (R02549, EC 1.2.1.3). Catalysed by aldehyde dehydrogenase (NAD+): ald_1, ald_2, geoB, yfmT, aldA.
* L-Noradrenaline <=> 3,4-Dihydroxymandelaldehyde. L-Noradrenaline + H2O + Oxygen <=> 3,4-Dihydroxymandelaldehyde + Ammonia + Hydrogen peroxide (R02532, EC 1.4.3.4). Catalysed by monoamine oxidase: rebO.
* 3,4-Dihydroxymandelaldehyde <=> L-Adrenaline. L-Adrenaline + H2O + Oxygen <=> 3,4-Dihydroxymandelaldehyde + Methylamine + Hydrogen peroxide (R02919, EC 1.4.3.4). Catalysed by monoamine oxidase: rebO.
* L-Metanephrine <=> 3-Methoxy-4-hydroxyphenylglycolaldehyde. L-Metanephrine + H2O + Oxygen <=> 3-Methoxy-4-hydroxyphenylglycolaldehyde + Hydrogen peroxide + Methylamine (R04894, EC 1.4.3.4). Catalysed by monoamine oxidase: rebO.
* 3,4-Dihydroxymandelaldehyde <=> 3,4-Dihydroxyphenylethyleneglycol. 3,4-Dihydroxyphenylethyleneglycol + NAD+ <=> 3,4-Dihydroxymandelaldehyde + NADH + H+ (R04880, EC 1.1.1.1). Catalysed by S-(hydroxymethyl)glutathione dehydrogenase / alcohol dehydrogenase: JYK04_02366, adhB; alcohol dehydrogenase, propanol-preferring: adhT.
* L-Normetanephrine <=> 3-Methoxy-4-hydroxyphenylglycolaldehyde. L-Normetanephrine + H2O + Oxygen <=> 3-Methoxy-4-hydroxyphenylglycolaldehyde + Ammonia + Hydrogen peroxide (R04893, EC 1.4.3.4). Catalysed by monoamine oxidase: rebO.
* Creatinine <=> N-Methylhydantoin. Creatinine + H2O <=> N-Methylhydantoin + Ammonia (R02922, EC 3.5.4.21). Catalysed by cytosine/creatinine deaminase: codA_2, atzC.
* L-Glutamate 5-semialdehyde <=> L-Glutamate. L-Glutamate 5-semialdehyde + NAD+ + H2O <=> L-Glutamate + NADH + H+ (R00245, EC 1.2.1.88). Catalysed by 1-pyrroline-5-carboxylate dehydrogenase: putC.
* D-Galactose <=> D-Galactonate. D-Galactose + Oxygen + H2O <=> D-Galactonate + Hydrogen peroxide (R01098, EC 1.1.3.9). Catalysed by galactose oxidase: nedA (JYK04_01388).
* Raffinose <=> Sucrose. Raffinose + H2O <=> D-Galactose + Sucrose (R01103, EC 3.2.1.22). Catalysed by alpha-galactosidase: agaA_2 (JYK04_07000).
* Melibiose <=> D-Glucose. Melibiose + H2O <=> D-Galactose + D-Glucose (R01101, EC 3.2.1.22). Catalysed by alpha-galactosidase: agaA_2.
* D-Gal alpha 1->6D-Gal alpha 1->6D-Glucose <=> D-Galactose. D-Gal alpha 1->6D-Gal alpha 1->6D-Glucose + H2O <=> D-Galactose + Melibiose (R05549, EC 3.2.1.22). Catalysed by alpha-galactosidase: agaA_2.
* Raffinose <=> Stachyose. Stachyose + H2O <=> Raffinose + D-Galactose (R03634, EC 3.2.1.22). Catalysed by alpha-galactosidase: agaA_2.
* sn-Glycerol 3-phosphate <=> Glycerol. sn-Glycerol 3-phosphate + H2O <=> Glycerol + Orthophosphate (R00841, EC 3.1.3.21). Catalysed by glycerol-1-phosphatase: JYK04_02454.
* sn-Glycerol 3-phosphate <=> Glycerone phosphate. sn-Glycerol 3-phosphate + NAD+ <=> Glycerone phosphate + NADH + H+ (R00842, EC 1.1.1.94). Catalysed by glycerol-3-phosphate dehydrogenase (NAD(P)+): gpsA_1 (JYK04_05962), gpsA_2 (JYK04_07734).
* sn-Glycerol 3-phosphate <=> Glycerone phosphate. sn-Glycerol 3-phosphate + NADP+ <=> Glycerone phosphate + NADPH + H+ (R00844, EC 1.1.1.94). Catalysed by glycerol-3-phosphate dehydrogenase (NAD(P)+): gpsA_1, gpsA_2.
* sn-Glycerol 3-phosphate <=> Glycerol. ATP + Glycerol <=> ADP + sn-Glycerol 3-phosphate (R00847, EC 2.7.1.30). Catalysed by glycerol kinase: glpK_1 (JYK04_02315).
* sn-Glycerol 3-phosphate <=> Glycerone phosphate. sn-Glycerol 3-phosphate + FAD <=> Glycerone phosphate + FADH2 (R00848, EC 1.1.5.3). Catalysed by glycerol-3-phosphate dehydrogenase: glpD (JYK04_02316), glpD2 (JYK04_05174), JYK04_07497.
* Acylglycerone phosphate <=> O-Alkylglycerone phosphate. Acylglycerone phosphate + Long-chain alcohol <=> O-Alkylglycerone phosphate + Long-chain acid anion (R04311, EC 2.5.1.26). Catalysed by alkyldihydroxyacetonephosphate synthase: JYK04_07627.
* 1,2-Diacyl-sn-glycerol <=> Phosphatidate. ATP + 1,2-Diacyl-sn-glycerol <=> ADP + Phosphatidate (R02240, EC 2.7.1.107). Catalysed by diacylglycerol kinase (ATP): dagK_1 (JYK04_02285).
* N-Acetyl-D-glucosamine 6-phosphate <=> D-Glucosamine 6-phosphate. N-Acetyl-D-glucosamine 6-phosphate + H2O <=> D-Glucosamine 6-phosphate + Acetate (R02059, EC 3.5.1.25). Catalysed by N-acetylglucosamine-6-phosphate deacetylase: agaA_1 (JYK04_04031).
* N-Acetyl-D-glucosamine 6-phosphate <=> N-Acetylmuramic acid 6-phosphate. (R)-Lactate + N-Acetyl-D-glucosamine 6-phosphate <=> N-Acetylmuramic acid 6-phosphate + H2O (R08555, EC 4.2.1.126). Catalysed by N-acetylmuramic acid 6-phosphate etherase: murQ (JYK04_03987).
* Phytic acid <=> D-myo-Inositol 1,2,4,5,6-pentakisphosphate. Phytic acid + H2O <=> D-myo-Inositol 1,2,4,5,6-pentakisphosphate + Orthophosphate (R03371, EC 3.1.3.8). Catalysed by 3-phytase: phy (JYK04_07992).
* Lactosylceramide <=> Globotriaosylceramide. H2O + Globotriaosylceramide <=> D-Galactose + Lactosylceramide (R05961, EC 3.2.1.22). Catalysed by alpha-galactosidase: agaA_2.
* Globotriaosylceramide <=> Globoside. H2O + Globoside <=> N-Acetyl-D-galactosamine + Globotriaosylceramide (R05963, EC 3.2.1.52). Catalysed by hexosaminidase: JYK04_03400, exoI_1, exoI_2.
* GM3 <=> GM2. GM2 + H2O <=> GM3 + N-Acetyl-D-galactosamine (R06004, EC 3.2.1.52). Catalysed by hexosaminidase: JYK04_03400, exoI_1, exoI_2.
* Pectate <=> 4-(4-Deoxy-alpha-D-gluc-4-enuronosyl)-D-galacturonate. Pectate <=> 4-(4-Deoxy-alpha-D-gluc-4-enuronosyl)-D-galacturonate + Pectate (R02361, EC 4.2.2.2). Catalysed by pectate lyase: pel (JYK04_07302).
* CDP-diacylglycerol <=> Phosphatidylglycerophosphate. CDP-diacylglycerol + sn-Glycerol 3-phosphate <=> CMP + Phosphatidylglycerophosphate (R01801, EC 2.7.8.5). Catalysed by CDP-diacylglycerol---glycerol-3-phosphate 3-phosphatidyltransferase: pgsA2 (JYK04_06153).
* CDP-diacylglycerol + Phosphatidylglycerol <=> Cardiolipin. Phosphatidylglycerol + CDP-diacylglycerol <=> Cardiolipin + CMP (R02030, EC 2.7.8.41). Catalysed by cardiolipin synthase (CMP-forming): pgsA1 (JYK04_02004).
* Cardiolipin <=> Phosphatidylglycerol. 2 Phosphatidylglycerol <=> Cardiolipin + Glycerol (R07390, EC 2.7.8.-). Catalysed by cardiolipin synthase A/B: ywiE (JYK04_07294).
* D-Glucose 6-phosphate <=> D-Glucose. ATP + D-Glucose <=> ADP + D-Glucose 6-phosphate (R00299, EC 2.7.1.2). Catalysed by glucokinase: glkA_1, glkA_2, glkA_3, glkA_4.
* D-Glucose 6-phosphate <=> D-Fructose 6-phosphate (R00771, EC 5.3.1.9). Catalysed by glucose-6-phosphate isomerase: pgi.
* D-Glucose 6-phosphate <=> 1D-myo-Inositol 3-phosphate (R07324, EC 5.5.1.4). Catalysed by myo-inositol-1-phosphate synthase: ino1 (JYK04_04376).
* D-Ornithine <=> D-Arginine. D-Arginine + H2O <=> D-Ornithine + Urea (R02458, EC 3.5.3.10). Catalysed by guanidinobutyrase / D-arginase: gbh_1 (JYK04_03379), gbh_2 (JYK04_07283).
* Lactosylceramide sulfate <=> Gangliotriaosylceramide-II3 sulfate. Gangliotriaosylceramide-II3 sulfate + H2O <=> Lactosylceramide sulfate + N-Acetyl-D-galactosamine (R12963, EC 3.2.1.52). Catalysed by hexosaminidase: JYK04_03400, exoI_1, exoI_2.
* Glutathione <=> Cys-Gly. Glutathione + H2O <=> Cys-Gly + L-Glutamate (R00494, EC 3.4.19.13). Catalysed by gamma-glutamyltranspeptidase / glutathione hydrolase: ggt (JYK04_06707).
* Cys-Gly <=> Glycine + L-Cysteine. Cys-Gly + H2O <=> L-Cysteine + Glycine (R00899, EC 3.4.11.1, 3.4.11.2). Catalysed by leucyl aminopeptidase: pepA (JYK04_02862); aminopeptidase N: pepN_1 (JYK04_02655), pepN_2 (JYK04_03271), pepN_3 (JYK04_03279).
